Glycolysis and Gluconeogenesis in Staphylococcus aureus subsp. aureus N315
Subsystem of Staphylococcus_aureus_subsp._aureus_N315_SEED_model (yw595/SEED), a genome-scale metabolic model of Staphylococcus aureus subsp. aureus N315. It holds 6 reactions and 7 genes.

reaction | equation | compartment | EC | gene rule | PMID
rxn00459: 2-Phospho-D-glycerate hydro-lyase | 2-Phospho-D-glycerate <=> H2O + Phosphoenolpyruvate | cytosol | 4.2.1.11 | peg.747 | -
rxn00549: D-Fructose-1,6-bisphosphate 1-phosphohydrolase | H2O + D-fructose-1,6-bisphosphate => Phosphate + H+ + D-fructose-6-phosphate | cytosol | 3.1.3.11 | peg.2389 | -
rxn01106: 2-Phospho-D-glycerate 2,3-phosphomutase | 2-Phospho-D-glycerate <=> 3-Phosphoglycerate | cytosol | 5.4.2.4 | (peg.2289) or (peg.746) | -
rxn01100: ATP:3-phospho-D-glycerate 1-phosphotransferase | ATP + H+ + 3-Phosphoglycerate <=> ADP + 1,3-Bisphospho-D-glycerate | cytosol | 2.7.2.3 | peg.744 | -
rxn00781: D-Glyceraldehyde-3-phosphate:NAD+ oxidoreductase(phosphorylating) | NAD + Phosphate + Glyceraldehyde3-phosphate <=> NADH + 1,3-Bisphospho-D-glycerate | cytosol | 1.2.1.13 | peg.743 | -
rxn00782: D-Glyceraldehyde-3-phosphate:NADP+ oxidoreductase(phosphorylating) | NADPH + 1,3-Bisphospho-D-glycerate => NADP + Phosphate + Glyceraldehyde3-phosphate | cytosol | 1.2.1.12 | peg.1560 | -